Selenocompound metabolism in Methanosphaera stadtmanae (metagenomic species pangenome msp_1311)
Subsystem of Gut microbiome atlas model msp_1311, a genome-scale metabolic model of Methanosphaera stadtmanae (metagenomic species pangenome msp_1311). It holds 3 reactions.
The model file names no subsystems; reactions are grouped by the subsystem or pathway that their identifiers have in BiGG, VMH, KEGG or MetaCyc, so a group may be only a fragment of its pathway.

reaction | equation | compartment | EC | gene rule | PMID
rxn03263: Selenomethionine methanethiol-lyase (deaminating) | H2O + Selenomethionine <-> NH3 + 2-Oxobutyrate + Methaneselenol | cytosol | 4.4.1.11 | - | -
rxn09244: selenocysteine synthase | 2 H+ + Selenophosphate + L-Seryl-tRNA(Sec) <-> Phosphate + L-Selenocysteinyl-tRNA(Sec) | cytosol | 2.9.1.1 | - | -
rxn11571: Hydrogen selenide:NADP+ oxidoreductase | 3 NADPH + 3 H+ + Selenite -> 3 H2O + 3 NADP + Selenide | cytosol | 1.8.1.- | - | -